One subsystem of SRR9274945.asm1 (Gibbons-Lab/2021_microbiome_course_data), a genome-scale metabolic model of an organism or community that the file does not name: 12 reactions and 18 genes.
The model file names no subsystems; reactions are grouped by the subsystem or pathway that their identifiers have in BiGG, VMH, KEGG or MetaCyc, so a group may be only a fragment of its pathway.

reaction | equation | compartment | EC | gene rule | PMID
L-arginine transport via ABC system | L-Arginine [extracellular space] + ATP [cytosol] + H2O [cytosol] => ADP [cytosol] + L-Arginine [cytosol] + H+ [cytosol] + Phosphate [cytosol] | several | 3.6.3.21 | k141_13_109 or k141_16_201 or k141_16_98 or k141_16_99 or (k141_16_97 and k141_16_99) or (k141_16_96 and k141_16_98 and k141_16_99) | -
L-asparagine transport via ABC system | L-Asparagine [extracellular space] + ATP [cytosol] + H2O [cytosol] => ADP [cytosol] + L-Asparagine [cytosol] + H+ [cytosol] + Phosphate [cytosol] | several | - | k141_13_109 or k141_16_201 or k141_16_98 or k141_16_99 | -
Glycine transport via ABC system | ATP [cytosol] + Glycine [extracellular space] + H2O [cytosol] => ADP [cytosol] + Glycine [cytosol] + H+ [cytosol] + Phosphate [cytosol] | several | - | k141_13_109 or k141_16_201 or k141_16_98 or k141_16_99 | -
L-lysine transport via ABC system | ATP [cytosol] + H2O [cytosol] + L-Lysine [extracellular space] => ADP [cytosol] + H+ [cytosol] + L-Lysine [cytosol] + Phosphate [cytosol] | several | 3.6.3.21 | k141_13_109 or k141_16_172 or k141_16_201 or k141_16_98 or k141_16_99 | -
NAabc | ATP [cytosol] + H2O [cytosol] + Sodium [extracellular space] => ADP [cytosol] + H+ [cytosol] + Sodium [cytosol] + Phosphate [cytosol] | several | - | k141_10_64 or k141_20_175 or k141_20_186 | -
NO3abc | ATP [cytosol] + H2O [cytosol] + Nitrate [extracellular space] => ADP [cytosol] + H+ [cytosol] + Nitrate [cytosol] + Phosphate [cytosol] | several | - | k141_20_38 | -
PHEabc | ATP [cytosol] + H2O [cytosol] + L-Phenylalanine [extracellular space] => ADP [cytosol] + H+ [cytosol] + L-Phenylalanine [cytosol] + Phosphate [cytosol] | several | - | k141_13_109 or k141_16_201 or k141_16_98 or k141_16_99 | -
Raffinose transport via ABC system (import) | ATP [cytosol] + H2O [cytosol] + Raffinose [extracellular space] => ADP [cytosol] + H+ [cytosol] + Phosphate [cytosol] + Raffinose [cytosol] | several | - | k141_8_15 and k141_8_16 | -
L-serine transport via ABC system | ATP [cytosol] + H2O [cytosol] + L-Serine [extracellular space] => ADP [cytosol] + H+ [cytosol] + Phosphate [cytosol] + L-Serine [cytosol] | several | - | k141_13_109 or k141_16_201 or k141_16_98 or k141_16_99 | -
L-threonine transport via ABC system | ATP [cytosol] + H2O [cytosol] + L-Threonine [extracellular space] => ADP [cytosol] + H+ [cytosol] + Phosphate [cytosol] + L-Threonine [cytosol] | several | - | k141_13_109 or k141_16_201 or k141_16_98 or k141_16_99 or (k141_16_229 and k141_16_230 and k141_16_231 and k141_16_232 and k141_16_233) | -
TRPabc | ATP [cytosol] + H2O [cytosol] + L-Tryptophan [extracellular space] => ADP [cytosol] + H+ [cytosol] + Phosphate [cytosol] + L-Tryptophan [cytosol] | several | - | k141_13_109 or k141_16_201 or k141_16_98 or k141_16_99 | -
TYRabc | ATP [cytosol] + H2O [cytosol] + L-Tyrosine [extracellular space] => ADP [cytosol] + H+ [cytosol] + Phosphate [cytosol] + L-Tyrosine [cytosol] | several | - | k141_13_109 or k141_16_201 or k141_16_98 or k141_16_99 | -

Genes: k141_13_109, k141_16_201, k141_16_98, k141_16_99, k141_16_97, k141_16_96, k141_16_172, k141_10_64, k141_20_175, k141_20_186, k141_20_38, k141_8_15, k141_8_16, k141_16_229, k141_16_230, k141_16_231, k141_16_232, k141_16_233

Subsystem: ATP-driven transport